AGORA2 Bacteroides vulgatus ERR2230091: Cholesterol metabolism
Organism: Bacteroides vulgatus ERR2230091
4 reactions and 3 genes.

reaction | equation | compartment | EC | gene rule | PMID
DMATT: Dimethylallyltranstransferase | Dimethylallyl diphosphate + Isopentenyl diphosphate → Geranyl diphosphate + Diphosphate | cytosol | 2.5.1.1 | unknown gene and ERR2230091.contigs.RAST.CDS.964 and unknown genes | -
GRTT: Geranyltranstransferase | Geranyl diphosphate + Isopentenyl diphosphate → Farnesyl diphosphate + Diphosphate | cytosol | 2.5.1.10 | unknown genes and ERR2230091.contigs.RAST.CDS.964 and unknown gene | -
FRTT: Farnesyltranstransferase | Farnesyl diphosphate + Isopentenyl diphosphate → 2-trans,6-trans,10-trans-geranylgeranyl diphosphate(3-) + Diphosphate | cytosol | 2.5.1.29 | ERR2230091.contigs.RAST.CDS.964 | -
FT: Farnesyltranstransferase (Trans, Trans, Cis-Geranylgeranyl Diphosphate-Generating) | Farnesyl diphosphate + Isopentenyl diphosphate → Diphosphate + trans,trans,cis-Geranylgeranyl diphosphate | cytosol | 2.5.1.- | ERR2230091.contigs.RAST.CDS.2382 or ERR2230091.contigs.RAST.CDS.456 | -